Pathway: Limonene and pinene degradation - Mycobacterium tuberculosis CCDC5079
KEGG pathway mte00903
Organism: Mycobacterium tuberculosis CCDC5079 (Prokaryotes > Bacteria > Actinomycetota > Mycobacterium)
Projected from a reference pathway through KEGG orthologs, so not all of it need apply to this organism.
Class: Metabolism > Metabolism of terpenoids and polyketides

Reactions:
* Perillyl aldehyde => Perillic acid. Perillyl aldehyde + H2O + NAD+ <=> Perillic acid + NADH + H+ (R06366, EC 1.2.1.3). Catalysed by aldehyde dehydrogenase (NAD+): CCDC5079_0710, CCDC5079_0133, CCDC5079_0208.
* (R)-Limonene => Limonene-1,2-epoxide. (R)-Limonene + NADH + Oxygen + H+ <=> Limonene-1,2-epoxide + NAD+ + H2O (R06398, EC 1.14.13.107). Catalysed by limonene 1,2-monooxygenase: CCDC5079_3356.
* Limonene-1,2-epoxide => Limonene-1,2-diol. Limonene-1,2-epoxide + H2O <=> Limonene-1,2-diol (R05784, EC 3.3.2.8). Catalysed by limonene-1,2-epoxide hydrolase: CCDC5079_2514.
* (S)-Limonene => (4S)-Limonene-1,2-epoxide. (S)-Limonene + NADH + H+ + Oxygen <=> (4S)-Limonene-1,2-epoxide + NAD+ + H2O (R09385, EC 1.14.13.107). Catalysed by limonene 1,2-monooxygenase: CCDC5079_3356.
* (4S)-Limonene-1,2-epoxide => (1R,2R,4S)-Limonene-1,2-diol. (4S)-Limonene-1,2-epoxide + H2O <=> (1R,2R,4S)-Limonene-1,2-diol (R09387, EC 3.3.2.8). Catalysed by limonene-1,2-epoxide hydrolase: CCDC5079_2514.
* (S)-Limonene => (4S)-Limonene-1,2-epoxide. (S)-Limonene + NADPH + Oxygen + H+ <=> (4S)-Limonene-1,2-epoxide + NADP+ + H2O (R09389, EC 1.14.13.107). Catalysed by limonene 1,2-monooxygenase: CCDC5079_3356.
* (R)-Limonene => Limonene-1,2-epoxide. (R)-Limonene + NADPH + Oxygen + H+ <=> Limonene-1,2-epoxide + NADP+ + H2O (R09393, EC 1.14.13.107). Catalysed by limonene 1,2-monooxygenase: CCDC5079_3356.
